A KEGG organism pathway
Organism: Parasphingorhabdus cellanae (Prokaryotes > Bacteria > Alphaproteobacteria > Parasphingorhabdus)
Genes are placed on KEGG's reference pathway by orthology. The organism may not use every step.
Only part of this genome's gene assignments is listed here.

Reactions
2-Hydroxy-2,4-pentadienoate => 4-Hydroxy-2-oxopentanoate. 2-Hydroxy-2,4-pentadienoate + H2O <=> 4-Hydroxy-2-oxopentanoate (R02601, EC 4.2.1.80). Catalysed by 2-keto-4-pentenoate hydratase: J4G78_09000.
trans-Cinnamate => cis-3-(3-Carboxyethenyl)-3,5-cyclohexadiene-1,2-diol. trans-Cinnamate + Oxygen + NADH + H+ <=> cis-3-(3-Carboxyethenyl)-3,5-cyclohexadiene-1,2-diol + NAD+ (R06783, EC 1.14.12.19). Catalysed by 3-phenylpropionate/trans-cinnamate dioxygenase ferredoxin reductase component: J4G78_02355.
trans-3-Hydroxycinnamate => trans-2,3-Dihydroxycinnamate. trans-3-Hydroxycinnamate + Oxygen + NADH + H+ <=> trans-2,3-Dihydroxycinnamate + H2O + NAD+ (R06787, EC 1.14.13.127). Catalysed by 3-(3-hydroxy-phenyl)propionate hydroxylase: J4G78_07935, J4G78_16930.
4-Methylbenzyl alcohol => p-Tolualdehyde. 4-Methylbenzyl alcohol + NAD+ <=> p-Tolualdehyde + NADH + H+ (R05282, EC 1.1.1.90). Catalysed by aryl-alcohol dehydrogenase: J4G78_07825.
2-Methylbenzyl alcohol => 2-Methylbenzaldehyde. 2-Methylbenzyl alcohol + NAD+ <=> 2-Methylbenzaldehyde + NADH + H+ (R05348, EC 1.1.1.90). Catalysed by aryl-alcohol dehydrogenase: J4G78_07825.
3-Methylbenzyl alcohol => 3-Methylbenzaldehyde. 3-Methylbenzyl alcohol + NAD+ <=> 3-Methylbenzaldehyde + NADH + H+ (R05347, EC 1.1.1.90). Catalysed by aryl-alcohol dehydrogenase: J4G78_07825.
Benzyl alcohol => Benzaldehyde. Benzyl alcohol + NAD+ <=> Benzaldehyde + NADH + H+ (R01763, EC 1.1.1.90). Catalysed by aryl-alcohol dehydrogenase: J4G78_07825.
2-Carboxy-2,5-dihydro-5-oxofuran-2-acetate => 2-Oxo-2,3-dihydrofuran-5-acetate. 2-Carboxy-2,5-dihydro-5-oxofuran-2-acetate <=> 2-Oxo-2,3-dihydrofuran-5-acetate + CO2 (R03470, EC 4.1.1.44). Catalysed by 4-carboxymuconolactone decarboxylase: J4G78_05665, J4G78_06995.
epsilon-Caprolactone => 6-Hydroxyhexanoic acid. epsilon-Caprolactone + H2O <=> 6-Hydroxyhexanoic acid (R03751, EC 3.1.1.17, 3.1.1.83). Catalysed by gluconolactonase: J4G78_14045, J4G78_16490; epsilon-lactone hydrolase: J4G78_03825.
(4R,7R)-4-Isopropenyl-7-methyl-2-oxo-oxepanone => (3R)-6-Hydroxy-3-isopropenyl-heptanoate. (4R,7R)-4-Isopropenyl-7-methyl-2-oxo-oxepanone + H2O <=> (3R)-6-Hydroxy-3-isopropenyl-heptanoate (R06390, EC 3.1.1.83). Catalysed by epsilon-lactone hydrolase: J4G78_03825.
3-(3-Hydroxyphenyl)propanoic acid => 3-(2,3-Dihydroxyphenyl)propanoate. 3-(3-Hydroxyphenyl)propanoic acid + Oxygen + NADH + H+ <=> 3-(2,3-Dihydroxyphenyl)propanoate + H2O + NAD+ (R06786, EC 1.14.13.127). Catalysed by 3-(3-hydroxy-phenyl)propionate hydroxylase: J4G78_07935, J4G78_16930.
Phenylpropanoate => cis-3-(Carboxy-ethyl)-3,5-cyclo-hexadiene-1,2-diol. Phenylpropanoate + Oxygen + NADH + H+ <=> cis-3-(Carboxy-ethyl)-3,5-cyclo-hexadiene-1,2-diol + NAD+ (R06782, EC 1.14.12.19). Catalysed by 3-phenylpropionate/trans-cinnamate dioxygenase ferredoxin reductase component: J4G78_02355.
1-Hydroxymethylnaphthalene => 1-Naphthaldehyde. 1-Hydroxymethylnaphthalene + NAD+ <=> 1-Naphthaldehyde + NADH + H+ (R06917, EC 1.1.1.1). Catalysed by S-(hydroxymethyl)glutathione dehydrogenase / alcohol dehydrogenase: J4G78_05110, J4G78_17065.
(2-Naphthyl)methanol => 2-Naphthaldehyde. (2-Naphthyl)methanol + NAD+ <=> 2-Naphthaldehyde + NADH + H+ (R06927, EC 1.1.1.1). Catalysed by S-(hydroxymethyl)glutathione dehydrogenase / alcohol dehydrogenase: J4G78_05110, J4G78_17065.

This pathway is Degradation of aromatic compounds - Parasphingorhabdus cellanae.
KEGG pathway parj01220
Class: Pathway map

Microorganisms are known to be capable of degrading diverse chemical substances including man-made chemicals in the environment that are mostly aromatic compounds. This diagram illustrates combination patterns of reaction modules for biodegradation of aromatic compounds, consisting of three main types of ring dihydroxylation modules, followed by meta- or ortho-cleavage modules, together with an optional preprocessing module for converting methyl group to carboxyl group on the aromatic ring.
